# Biotin metabolism - Gluconobacter oxydans 621H
KEGG pathway gox00780
Organism: Gluconobacter oxydans 621H (Prokaryotes > Bacteria > Alphaproteobacteria > Gluconobacter)
Genes are placed on KEGG's reference pathway by orthology. The organism may not use every step.
Class: Metabolism > Metabolism of cofactors and vitamins

Biotin (vitamin H or vitamin B7) is the essential cofactor of biotin-dependent carboxylases, such as pyruvate carboxylase and acetyl-CoA carboxylase. Mammals cannot synthesize biotin, while in bacteria, fungi, and plants it is synthesized from pimelate thioester through different pathways. In E. coli and many organisms, pimelate thioester is derived from malonyl-ACP. The pathway starts with the methylation to malonyl-ACP methyl ester, followed by the fatty acid chain elongation cycle to form pimeloyl-ACP methyl ester, which is then demethylated to form pimeloyl-ACP. Pimeloyl-ACP is converted to biotin through the final four steps in the biotin bicyclic ring assembly, which are conserved among biotin-producing organisms. In B. subtilis, biotin is derived from pimeloyl-ACP formed by oxidative cleavage of long-chain acyl-ACPs. Some bacteria synthesize biotin from pimeloyl-CoA derived from pimelate. Biotin is covalently attached to biotin-dependent carboxylase by biotin protein ligase, also known as holocarboxylase synthase in mammals, to form an active holocarboxylase. After degradation of the biotinylated carboxylase into biocytin, it is further degraded by biotinidase to release free biotin, which is recycled in holocarboxylase synthesis. Biotin is catabolized by beta-oxidation of the valeric acid side chain or oxidation of sulfur in the heterocyclic ring.

Pimeloyl-ACP biosynthesis, BioC-BioH pathway, malonyl-ACP => pimeloyl-ACP (module M00572, complete in this genome):
Step 1: Malonyl-[acyl-carrier protein] => Malonyl-[acp] methyl ester. S-Adenosyl-L-methionine + Malonyl-[acyl-carrier protein] <=> S-Adenosyl-L-homocysteine + Malonyl-[acp] methyl ester (R09543, EC 2.1.1.197). Catalysed by malonyl-CoA O-methyltransferase: GOX0722.
Step 2: Malonyl-[acp] methyl ester => 3-Ketoglutaryl-[acp] methyl ester. Malonyl-[acp] methyl ester + Malonyl-[acyl-carrier protein] <=> 3-Ketoglutaryl-[acp] methyl ester + CO2 + Acyl-carrier protein (R10115, EC 2.3.1.179, 2.3.1.41). Catalysed by 3-oxoacyl-[acyl-carrier-protein] synthase I: GOX1396; 3-oxoacyl-[acyl-carrier-protein] synthase II: GOX2042.
Step 3: 3-Ketoglutaryl-[acp] methyl ester => 3-Hydroxyglutaryl-[acp] methyl ester. 3-Ketoglutaryl-[acp] methyl ester + NADPH + H+ <=> 3-Hydroxyglutaryl-[acp] methyl ester + NADP+ (R10116, EC 1.1.1.100). Catalysed by 3-oxoacyl-[acyl-carrier protein] reductase: GOX2040, GOX1399, GOX0525.
Step 4: 3-Hydroxyglutaryl-[acp] methyl ester => Enoylglutaryl-[acp] methyl ester. 3-Hydroxyglutaryl-[acp] methyl ester <=> Enoylglutaryl-[acp] methyl ester + H2O (R10117, EC 4.2.1.59). Catalysed by 3-hydroxyacyl-[acyl-carrier-protein] dehydratase: GOX1821.
Step 5: Enoylglutaryl-[acp] methyl ester => Glutaryl-[acp] methyl ester. Enoylglutaryl-[acp] methyl ester + NADPH + H+ <=> Glutaryl-[acp] methyl ester + NADP+ (R10118, EC 1.3.1.10). Catalysed by enoyl-[acyl-carrier protein] reductase I: GOX1990.
Step 6: Glutaryl-[acp] methyl ester => 3-Ketopimeloyl-[acp] methyl ester. Glutaryl-[acp] methyl ester + Malonyl-[acyl-carrier protein] <=> 3-Ketopimeloyl-[acp] methyl ester + CO2 + Acyl-carrier protein (R10119, EC 2.3.1.179, 2.3.1.41). Catalysed by 3-oxoacyl-[acyl-carrier-protein] synthase I: GOX1396; 3-oxoacyl-[acyl-carrier-protein] synthase II: GOX2042.
Step 7: 3-Ketopimeloyl-[acp] methyl ester => 3-Hydroxypimeloyl-[acp] methyl ester. 3-Ketopimeloyl-[acp] methyl ester + NADPH + H+ <=> 3-Hydroxypimeloyl-[acp] methyl ester + NADP+ (R10120, EC 1.1.1.100). Catalysed by 3-oxoacyl-[acyl-carrier protein] reductase: GOX2040, GOX1399, GOX0525.
Step 8: 3-Hydroxypimeloyl-[acp] methyl ester => Enoylpimeloyl-[acp] methyl ester. 3-Hydroxypimeloyl-[acp] methyl ester <=> Enoylpimeloyl-[acp] methyl ester + H2O (R10121, EC 4.2.1.59). Catalysed by 3-hydroxyacyl-[acyl-carrier-protein] dehydratase: GOX1821.
Step 9: Enoylpimeloyl-[acp] methyl ester => Pimeloyl-[acyl-carrier protein] methyl ester. Enoylpimeloyl-[acp] methyl ester + NADPH + H+ <=> Pimeloyl-[acyl-carrier protein] methyl ester + NADP+ (R10122, EC 1.3.1.10). Catalysed by enoyl-[acyl-carrier protein] reductase I: GOX1990.
Step 10: Pimeloyl-[acyl-carrier protein] methyl ester => Pimeloyl-[acyl-carrier protein]. Pimeloyl-[acyl-carrier protein] methyl ester + H2O <=> Pimeloyl-[acyl-carrier protein] + Methanol (R09725, EC 3.1.1.85). Catalysed by pimeloyl-[acyl-carrier protein] methyl ester esterase: GOX0721.

Biotin biosynthesis, pimeloyl-ACP/CoA => biotin (module M00123, complete in this genome):
Step 1: Pimeloyl-[acyl-carrier protein] => 8-Amino-7-oxononanoate. Pimeloyl-[acyl-carrier protein] + L-Alanine <=> 8-Amino-7-oxononanoate + Acyl-carrier protein + CO2 (R10124, EC 2.3.1.47). Catalysed by 8-amino-7-oxononanoate synthase: GOX0720, GOX2056.
Step 2: New starting compound: Pimeloyl-CoA => 8-Amino-7-oxononanoate. Pimeloyl-CoA + L-Alanine <=> 8-Amino-7-oxononanoate + CoA + CO2 (R03210, EC 2.3.1.47). Catalysed by 8-amino-7-oxononanoate synthase: GOX0720, GOX2056.
Step 3: 8-Amino-7-oxononanoate => 7,8-Diaminononanoate. S-Adenosyl-L-methionine + 8-Amino-7-oxononanoate <=> S-Adenosyl-4-methylthio-2-oxobutanoate + 7,8-Diaminononanoate (R03231, EC 2.6.1.62). Catalysed by adenosylmethionine---8-amino-7-oxononanoate aminotransferase: GOX0719.
Step 4: 7,8-Diaminononanoate => Dethiobiotin. ATP + 7,8-Diaminononanoate + CO2 <=> ADP + Orthophosphate + Dethiobiotin (R03182, EC 6.3.3.3). Catalysed by dethiobiotin synthetase: GOX0723.
Step 5: Dethiobiotin => Biotin. Dethiobiotin + Sulfur donor + 2 S-Adenosyl-L-methionine + 2 e- + 2 H+ <=> Biotin + 2 L-Methionine + 2 5'-Deoxyadenosine (R01078, EC 2.8.1.6). Catalysed by biotin synthase: GOX2031.

Further reactions:
8-Amino-7-(carboxyamino)nonanoate => Dethiobiotin. 8-Amino-7-(carboxyamino)nonanoate + ATP <=> Dethiobiotin + ADP + Orthophosphate (R12934, EC 6.3.3.3). Catalysed by dethiobiotin synthetase: GOX0723.
Biotin => Biotinyl-5'-AMP. ATP + Biotin <=> Diphosphate + Biotinyl-5'-AMP (R01074, EC 6.3.4.15). Catalysed by BirA family transcriptional regulator, biotin operon repressor / biotin---[acetyl-CoA-carboxylase] ligase: GOX0082.
Biotinyl-5'-AMP => Holo-[carboxylase]. Biotinyl-5'-AMP + Apo-[carboxylase] <=> AMP + Holo-[carboxylase] (R05145, EC 6.3.4.15). Catalysed by BirA family transcriptional regulator, biotin operon repressor / biotin---[acetyl-CoA-carboxylase] ligase: GOX0082.

Modules complete in this genome:
Biotin biosynthesis, pimeloyl-ACP/CoA => biotin (M00123)
Pimeloyl-ACP biosynthesis, BioC-BioH pathway, malonyl-ACP => pimeloyl-ACP (M00572)
